SRR9220647.asm1 (Gibbons-Lab/2021_microbiome_course_data): Transport of unknown mechanism
Organism: an organism or community that the file does not name
5 reactions and 1 gene.
The model file names no subsystems; reactions are grouped by the subsystem or pathway that their identifiers have in BiGG, VMH, KEGG or MetaCyc, so a group may be only a fragment of its pathway.

1. 4 Aminobenzoate mitochondrial transport via diffusion
   4-Aminobenzoate [cytosol] ⇌ 4-Aminobenzoate [extracellular space]
   MetaNetX MNXR94995

2. Acetamide transport, extracellular
   Acetamide [extracellular space] → Acetamide [cytosol]
   MetaNetX MNXR95496

3. Release of biotin across the basolatral membrane
   Biotin [cytosol] ⇌ Biotin [extracellular space]
   Genes: k141_93_68
   Rhea 28458, 28459; MetaNetX MNXR96333

4. DH23t
   2,3-Dihydroxybenzoate [cytosol] + H+ [cytosol] → 2,3-dihydroxybenzoate [extracellular space]

5. IBTOLt
   Isobutanol [cytosol] → Isobutanol [extracellular space]